Pyrimidine metabolism in Treponema socranskii subsp paredis ATCC 35535
Subsystem of EMBL GEMs Treponema socranskii subsp paredis ATCC 35535, a genome-scale metabolic model of Treponema socranskii subsp paredis ATCC 35535. It holds 4 reactions and 4 genes.
The model file names no subsystems; reactions are grouped by the subsystem or pathway that their identifiers have in BiGG, VMH, KEGG or MetaCyc, so a group may be only a fragment of its pathway.

1. DCMP deaminase, EC 3.5.4.12
   DCMP + H+ + H2O ⇌ DUMP + Ammonium  (cytosol)
   Genes: WP_016520187.1

2. Thymidylate synthase (FAD dependent), EC 2.1.1.148
   DUMP + H+ + 5,10-Methylenetetrahydrofolate + NADPH → DTMP + NADP+ + 5,6,7,8-Tetrahydrofolate  (cytosol)
   Genes: WP_016520880.1

3. Pyrimidine-nucleoside phosphorylase (cytosine), EC 2.4.2.2
   Cytosine + Alpha-D-Ribose 1-phosphate → Cytidine + Phosphate  (cytosol)
   Genes: WP_016520159.1

4. Uridine kinase (ITP:Uridine), EC 2.7.1.48
   ITP + Uridine → H+ + IDP + UMP  (cytosol)
   Genes: WP_040769598.1

Genes: WP_016520187.1, WP_016520159.1, WP_016520880.1, WP_040769598.1